Cardiolipin Biosynthesis CL(15:0/i-16:0/i-24:0/25:0) (SMP0223152)

Organism: Homo sapiens
Category: Metabolite Pathway / Metabolic

Reactions among these elements:
1. Dihydroxyacetone phosphate + NADH => Glycerol 3-phosphate + NAD; catalysed by Glycerol-3-phosphate dehydrogenase [NAD(+)], cytoplasmic (GPD1)
2. CDP-DG(15:0/15:0) + Glycerol 3-phosphate => PGP(15:0/15:0) + Cytidine monophosphate; catalysed by CDP-diacylglycerol--glycerol-3-phosphate 3-phosphatidyltransferase, mitochondrial

Proteins:
Glycerol-3-phosphate dehydrogenase [NAD(+)], cytoplasmic (GPD1, P21695); 1-Acyl-sn-glycerol-3-phosphate acyltransferase epsilon (AGPAT5, Q9NUQ2); Phosphatidate cytidylyltransferase 2 (CDS2, O95674); CDP-diacylglycerol--glycerol-3-phosphate 3-phosphatidyltransferase, mitochondrial (PGS1, Q32NB8); Phosphatidylglycerophosphatase and protein-tyrosine phosphatase 1 (PTPMT1, Q8WUK0); Cardiolipin synthase (CRLS1, Q9UJA2); Glycerol-3-phosphate acyltransferase

Genes in the diagram:
GPAM

Metabolites:
CDP-DG(15:0/15:0); Coenzyme A; Cytidine monophosphate; Cytidine triphosphate; Dihydroxyacetone phosphate; Glycerol 3-phosphate; Hydrogen Ion; LysoPA(15:0/0:0); NAD; NADH; Oleoyl-CoA; PA(15:0/15:0); PG(16:0/16:0); PGP(15:0/15:0); Phosphate; Pyrophosphate; Tetradecanoyl-CoA ; Water

Summary:
Cardiolipin (CL) is an important component of the inner mitochondrial membrane where it constitutes about 20% of the total lipid composition. It is essential for the optimal function of numerous enzymes that are involved in mitochondrial energy metabolism (Wikipedia). Cardiolipin biosynthesis occurs mainly in the mitochondria, but there also exists an alternative synthesis route for CDP-diacylglycerol that takes place in the endoplasmic reticulum. This second route may supplement this pathway. All membrane-localized enzymes are coloured dark green in the image. First, dihydroxyacetone phosphate (or glycerone phosphate) from glycolysis is used by the cytosolic enzyme glycerol-3-phosphate dehydrogenase [NAD(+)] to synthesize sn-glycerol 3-phosphate. Second, the mitochondrial outer membrane enzyme glycerol-3-phosphate acyltransferase esterifies an acyl-group to the sn-1 position of sn-glycerol 3-phosphate to form 1-acyl-sn-glycerol 3-phosphate (lysophosphatidic acid or LPA). Third, the enzyme 1-acyl-sn-glycerol-3-phosphate acyltransferase converts LPA into phosphatidic acid (PA or 1,2-diacyl-sn-glycerol 3-phosphate) by esterifying an acyl-group to the sn-2 position of the glycerol backbone. PA is then transferred to the inner mitochondrial membrane to continue cardiolipin synthesis. Fourth, magnesium-dependent phosphatidate cytidylyltransferase catalyzes the conversion of PA into CDP-diacylglycerol. Fifth, CDP-diacylglycerol--glycerol-3-phosphate 3-phosphatidyltransferase synthesizes phosphatidylglycerophosphate (PGP). Sixth, phosphatidylglycerophosphatase and protein-tyrosine phosphatase dephosphorylates PGP to form phosphatidylglycerol (PG). Last, cardiolipin synthase catalyzes the synthesis of cardiolipin by transferring a phosphatidyl group from a second CDP-diacylglycerol to PG. It requires a divalent metal cation cofactor.

References:
PMID 16678169, PMID 21173190, PMID 22409430, PMID 16460752, PMID 24549054, PMID 7772607, PMID 14702039, PMID 17974005